Lactobacillus plantarum strain A6 (Tjmoutinho/Lactobacillus): Reactions with no subsystem (part 1 of 2)
Organism: Lactiplantibacillus plantarum
281 reactions and 242 genes.

1. N-Acyl-L-aspartate amidohydrolase (rxn00390_c), EC 3.5.1.15
   H2O + N-Acyl-L-aspartate <-> L-Aspartate + Carboxylic acid  (cytosol)
   Genes: 1590_._547_._peg_._2291

2. aminopeptidase (rxn12637_c), EC 3.4.13.18
   H2O + gly-asp-L <-> Glycine + L-Aspartate  (cytosol)
   Genes: 1590_._547_._peg_._3053 or 1590_._547_._peg_._281

3. Gly-Phe aminopeptidase (rxn12846_c), EC 3.4.11.2
   H2O + Gly-Phe <-> Glycine + L-Phenylalanine  (cytosol)
   Genes: 1590_._547_._peg_._3053 or 1590_._547_._peg_._281

4. aminopeptidase (rxn12641_c), EC 3.4.13.18
   H2O + L-alanylglycine <-> Glycine + L-Alanine  (cytosol)
   Genes: 1590_._547_._peg_._3053 or 1590_._547_._peg_._281

5. Gly-Try aminopeptidase (rxn12847_c), EC 3.4.11.2
   H2O + Gly-Tyr <-> Glycine + L-Tyrosine  (cytosol)
   Genes: 1590_._547_._peg_._3053 or 1590_._547_._peg_._281

6. aminopeptidase (rxn12646_c), EC 3.4.13.18
   H2O + Gly-Gln <-> Glycine + L-Glutamine  (cytosol)
   Genes: 1590_._547_._peg_._3053 or 1590_._547_._peg_._281

7. Gly-Cys aminopeptidase (rxn12844_c), EC 3.4.11.2
   H2O + Gly-Cys <-> Glycine + L-Cysteine  (cytosol)
   Genes: 1590_._547_._peg_._3053 or 1590_._547_._peg_._281

8. methionyl aminopeptidase (rxn12634_c)
   H2O + gly-glu-L <-> L-Glutamate + Glycine  (cytosol)
   Genes: 1590_._547_._peg_._3053 or 1590_._547_._peg_._281

9. 10-Formyltetrahydrofolate:L-glutamate ligase (ADP-forming) (rxn01210_c), EC 6.3.2.12, 6.3.2.17
   ATP + L-Glutamate + 10-Formyltetrahydrofolate -> ADP + Phosphate + H+ + 10-Formyl-THF-L-glutamate  (cytosol)
   Genes: (1590_._547_._peg_._2596 or 1590_._547_._peg_._3289) and (1590_._547_._peg_._2596 or 1590_._547_._peg_._3289)

10. methionyl aminopeptidase (rxn12640_c)
   H2O + ala-L-glu-L <-> L-Glutamate + L-Alanine  (cytosol)
   Genes: 1590_._547_._peg_._3053 or 1590_._547_._peg_._281

11. 4-Hydroxy-L-glutamate:2-oxoglutarate aminotransferase (rxn02339_c), EC 2.6.1.23
   2-Oxoglutarate + 4-Hydroxy-L-glutamate <-> L-Glutamate + 4-Hydroxy-2-oxoglutarate  (cytosol)
   Genes: 1590_._547_._peg_._131 or 1590_._547_._peg_._133 or 1590_._547_._peg_._1447 or 1590_._547_._peg_._2238 or 1590_._547_._peg_._2239 or 1590_._547_._peg_._414 or 1590_._547_._peg_._816

12. ATP:L-glutamate 1-phosphotransferase (rxn00181_c), EC 2.7.2.13
   ATP + L-Glutamate + H+ <-> ADP + L-Glutamyl 1-phosphate  (cytosol)
   Genes: 1590_._547_._peg_._738

13. GramPositiveBiomass auto biomass (bio1)
   41.2914 ATP + 0.00793966 NAD + 0.00793966 NADP + 0.00793966 CoA + 0.00793966 FAD + 0.00793966 Pyridoxal phosphate + 0.00793966 S-Adenosyl-L-methionine + 0.261005 L-Glutamate + 0.00793966 Heme + 0.00793966 Mn2+ + 0.409331 Glycine + 0.00793966 Zn2+ + 0.267561 L-Alanine + 0.0424026 GTP + 0.323695 L-Lysine + 0.148326 L-Aspartate + 0.00793966 GSH + 0.00793966 Sulfate + 0.193398 L-Arginine + 0.0261242 CTP + 0.261005 L-Glutamine + 0.216753 L-Serine + 0.00793966 TPP + 0.00793966 Cu2+ + 0.113498 L-Methionine + 0.0282247 UTP + 0.00793966 Ca2+ + 0.0544956 L-Tryptophan + 0.176189 L-Phenylalanine + 41.257 H+ + 0.11104 L-Tyrosine + 0.056954 L-Cysteine + 0.00793966 Tetrahydrofolate + 0.00793966 Cl- + 0.34746 L-Leucine + 0.0149694 dATP + 0.00793966 Putrescine + 0.0819482 L-Histidine + 0.161028 L-Proline + 0.148326 L-Asparagine + 0.00793966 Co2+ + 0.307716 L-Valine + 0.186842 L-Threonine + 0.00793966 Calomide + 0.00793966 10-Formyltetrahydrofolate + 0.00793966 K+ + 0.00793966 Riboflavin + 0.0119056 dGTP + 0.00793966 Mg + 0.00793966 Spermidine + 0.270429 L-Isoleucine + 0.00793966 5-Methyltetrahydrofolate + 0.0119056 dCTP + 0.0149694 TTP + 0.00793966 Siroheme + 0.00180606 Bactoprenyl diphosphate + 0.00793966 Fe2+ + 0.00793966 fe3 + 0.00180606 tcam + 0.00793966 ACP + 0.00793966 2-Demethylmenaquinone 8 + 0.00793966 Menaquinone 8 + 0.00858713 phosphatidylethanolamine dioctadecanoyl + 0.00858713 Phosphatidylglycerol dioctadecanoyl + 0.00793966 Ubiquinone-8 + 0.00180606 Peptidoglycan polymer (n subunits) + 0.00180606 glycerol teichoic acid (n=45), linked, unsubstituted + 0.00180606 glycerol teichoic acid (n=45), linked, D-ala substituted + 0.00180606 glycerol teichoic acid (n=45), linked, glucose substituted + 0.00858713 Diisoheptadecanoylphosphatidylethanolamine + 0.00858713 Dianteisoheptadecanoylphosphatidylethanolamine + 0.00858713 Diisoheptadecanoylphosphatidylglycerol + 0.00858713 Dianteisoheptadecanoylphosphatidylglycerol + 0.00180606 Stearoyllipoteichoic acid (n=24), linked, unsubstituted + 0.00180606 Isoheptadecanoyllipoteichoic acid (n=24), linked, unsubstituted + 0.00180606 Anteisoheptadecanoyllipoteichoic acid (n=24), linked, unsubstituted + 0.00180606 Stearoyllipoteichoic acid (n=24), linked, glucose substituted + 0.00180606 Isoheptadecanoyllipoteichoic acid (n=24), linked, glucose substituted + 0.00180606 Anteisoheptadecanoyllipoteichoic acid (n=24), linked, glucose substituted + 0.00180606 Stearoyllipoteichoic acid (n=24), linked, N-acetyl-D-glucosamine + 0.00180606 Isoheptadecanoyllipoteichoic acid (n=24), linked, N-acetyl-D-glucosamine + 0.00180606 Anteisoheptadecanoyllipoteichoic acid (n=24), linked, N-acetyl-D-glucosamine + 0.00180606 Stearoyllipoteichoic acid (n=24), linked, D-alanine substituted + 0.00180606 Isoheptadecanoyllipoteichoic acid (n=24), linked, D-alanine substituted + 0.00180606 Anteisoheptadecanoyllipoteichoic acid (n=24), linked, D-alanine substituted + 0.00858713 Stearoylcardiolipin (B. subtilis) + 0.00858713 Isoheptadecanoylcardiolipin (B. subtilis) + 0.00858713 Anteisoheptadecanoylcardiolipin (B. subtilis) + Protein biosynthesis + DNA replication + RNA transcription -> 45.354 H2O + 41.257 ADP + 41.2491 Phosphate + 0.184896 PPi + 0.00793966 Dimethylbenzimidazole + 0.00793966 Cobinamide + Biomass + 0.00793966 apo-ACP + 0.00722423 Peptidoglycan polymer (n-1 subunits)  (cytosol)

14. Teichoic acid (glucose substituted) export (rxn10195_c), EC 3.6.3.40
   Prenol-45n teichoic acid-glucose substituted + Peptidoglycan polymer (n-1 subunits) <-> H+ + Undecaprenylphosphate + glycerol teichoic acid (n=45), linked, glucose substituted  (cytosol)
   Genes: 1590_._547_._peg_._3137 and 1590_._547_._peg_._3138

15. Teichoic acid (unsubstituted) export (rxn10194_c), EC 3.6.3.40
   Prenol-45n teichoic acid + Peptidoglycan polymer (n-1 subunits) <-> H+ + Undecaprenylphosphate + glycerol teichoic acid (n=45), linked, unsubstituted  (cytosol)
   Genes: 1590_._547_._peg_._3137 and 1590_._547_._peg_._3138

16. Teichoic acid (D-alanine substituted) export (rxn10196_c), EC 3.6.3.40
   Prenol-45n teichoic acid-alanine substituted + Peptidoglycan polymer (n-1 subunits) <-> H+ + Undecaprenylphosphate + glycerol teichoic acid (n=45), linked, D-ala substituted  (cytosol)
   Genes: 1590_._547_._peg_._3137 and 1590_._547_._peg_._3138

17. Peptidoglycan subunit synthesis (rxn10199_c)
   Undecaprenyl-diphospho-N-acetylmuramoyl--N-acetylglucosamine-L-ala-D-glu-meso-2-6-diaminopimeloyl-D-ala-D-ala + Peptidoglycan polymer (n-1 subunits) <-> Bactoprenyl diphosphate + Peptidoglycan polymer (n subunits)  (cytosol)
   Genes: 1590_._547_._peg_._136 or 1590_._547_._peg_._425

18. methionyl aminopeptidase (rxn12644_c)
   H2O + ala-L-Thr-L <-> L-Alanine + L-Threonine  (cytosol)
   Genes: 1590_._547_._peg_._3053 or 1590_._547_._peg_._281

19. aminopeptidase (rxn12639_c), EC 3.4.13.18
   H2O + Ala-Gln <-> L-Alanine + L-Glutamine  (cytosol)
   Genes: 1590_._547_._peg_._3053 or 1590_._547_._peg_._281

20. aminopeptidase (rxn12633_c), EC 3.4.13.18
   H2O + ala-L-asp-L <-> L-Alanine + L-Aspartate  (cytosol)
   Genes: 1590_._547_._peg_._3053 or 1590_._547_._peg_._281

21. aminopeptidase (rxn12642_c), EC 3.4.13.18
   H2O + Ala-His <-> L-Alanine + L-Histidine  (cytosol)
   Genes: 1590_._547_._peg_._3053 or 1590_._547_._peg_._281

22. methionyl aminopeptidase (rxn12636_c)
   H2O + H+ + met-L-ala-L <-> L-Alanine + L-Methionine  (cytosol)
   Genes: 1590_._547_._peg_._3053 or 1590_._547_._peg_._281

23. aminopeptidase (rxn12635_c), EC 3.4.13.18
   H2O + Gly-Met <-> Glycine + L-Methionine  (cytosol)
   Genes: 1590_._547_._peg_._3053 or 1590_._547_._peg_._281

24. Gly-Leu aminopeptidase (rxn12845_c), EC 3.4.11.2
   H2O + Gly-Leu <-> Glycine + L-Leucine  (cytosol)
   Genes: 1590_._547_._peg_._3053 or 1590_._547_._peg_._281

25. Glycodeoxycholate amidohydrolase (rxn03094_c), EC 3.5.1.24
   H2O + Glycodeoxycholate <-> Glycine + Deoxycholate  (cytosol)
   Genes: 1590_._547_._peg_._1215

26. methionyl aminopeptidase (rxn12645_c)
   H2O + gly-asn-L <-> Glycine + L-Asparagine  (cytosol)
   Genes: 1590_._547_._peg_._3053 or 1590_._547_._peg_._281

27. Taurodeoxycholate amidohydrolase (rxn03095_c), EC 3.5.1.24
   H2O + Taurodeoxycholate <-> Taurine + Deoxycholate  (cytosol)
   Genes: 1590_._547_._peg_._1215

28. L-Histidinol:NAD+ oxidoreductase (rxn00859_c), EC 1.1.1.23
   H2O + 2 NAD + L-Histidinol <-> 2 NADH + 3 H+ + L-Histidine  (cytosol)
   Genes: 1590_._547_._peg_._2327

29. thiazole phosphate synthesis (rxn09310_c)
   ATP + L-Tyrosine + L-Cysteine + 1-deoxy-D-xylulose5-phosphate -> H2O + CO2 + PPi + AMP + L-Alanine + 2 H+ + 4-Methyl-5--2-phosphoethyl-thiazole + 4-Hydroxy-benzylalcohol  (cytosol)
   Genes: 1590_._547_._peg_._3003

30. O-Succinyl-L-homoserine succinate-lyase (adding cysteine) (rxn01816_c), EC 2.5.1.48
   Succinate + H+ + Cystathionine <-> L-Cysteine + O-Succinyl-L-homoserine  (cytosol)
   Genes: 1590_._547_._peg_._2275

31. O-Acylcarnitine acylhydrolase (rxn06062_c), EC 3.1.1.28
   H2O + O-Acylcarnitine <-> Carboxylic acid + H+ + Carnitine  (cytosol)
   Genes: 1590_._547_._peg_._3036

32. rxn07056 (rxn07056_c), EC 3.5.1.1, 3.5.1.12, 3.5.1.19
   H2O + Amide <-> NH3 + Carboxylic acid  (cytosol)
   Genes: 1590_._547_._peg_._1637 or 1590_._547_._peg_._1798 or 1590_._547_._peg_._2316

33. palmitoyl-lipoteichoic acid synthesis (n=24), linked, glucose substituted (rxn10298_c), EC 2.4.1.52
   24 UDP-glucose + Palmitoyllipoteichoic acid (n=24), linked, unsubstituted <-> 24 UDP + Palmitoyllipoteichoic acid (n=24), linked, glucose substituted  (cytosol)
   Genes: 1590_._547_._peg_._1990

34. [Acyl-carrier-protein] acetyltransferase (rxn05457_c)
   CoA + Myristoyl-ACP <-> Myristoyl-CoA + ACP  (cytosol)
   Genes: 1590_._547_._peg_._351

35. stearyl-ACP:[acyl-carrier-protein] transferase (rxn05459_c), EC 2.3.1.3
   CoA + H+ + Octodecanoyl-ACP <-> strcoa + ACP  (cytosol)
   Genes: 1590_._547_._peg_._351

36. 13-methyl-tetra-decanoyl-ACP:[acyl-carrier-protein] transferase (rxn05453_c), EC 2.3.1.0
   CoA + 2 H+ + 13-methyl-tetra-decanoyl-ACP <-> fa3coa + ACP  (cytosol)
   Genes: 1590_._547_._peg_._351

37. 2-methylbutanoyl-CoA:[acyl-carrier-protein] transferase (rxn05358_c), EC 2.3.1.0
   2-Methylbutyryl-CoA + ACP <-> CoA + H+ + 2-methylbutyryl-ACP  (cytosol)
   Genes: 1590_._547_._peg_._351

38. 4-methyl-3-oxo-hexanoyl-ACP:malonyl-[acyl-carrier-protein] C-acyltransferase (decarboxylating) (rxn05359_c), EC 2.3.1.0
   Malonyl-acyl-carrierprotein- + 2-methylbutyryl-ACP -> CO2 + ACP + 4-methyl-3-oxo-hexanoyl-ACP  (cytosol)
   Genes: (1590_._547_._peg_._349 or 1590_._547_._peg_._606) and 1590_._547_._peg_._353

39. 2-methylpropionyl-CoA:[acyl-carrier-protein] transferase (rxn05408_c), EC 2.3.1.0
   Isobutyryl-CoA + ACP <-> CoA + H+ + isobutyryl-ACP  (cytosol)
   Genes: 1590_._547_._peg_._351

40. 2-methylpropionyl-ACP:malonyl-[acyl-carrier-protein] C-acyltransferase (decarboxylating) (rxn05409_c), EC 2.3.1.0
   Malonyl-acyl-carrierprotein- + isobutyryl-ACP -> CO2 + ACP + 4-methyl-3-oxo-pentanoyl-ACP  (cytosol)
   Genes: (1590_._547_._peg_._349 or 1590_._547_._peg_._606) and 1590_._547_._peg_._353

41. 14-methyl-hexa-decanoyl-ACP:[acyl-carrier-protein] transferase (rxn05452_c), EC 2.3.1.0
   CoA + 2 H+ + 14-methyl-hexa-decanoyl-ACP <-> fa12coa + ACP  (cytosol)
   Genes: 1590_._547_._peg_._351

42. anteisoheptadecanoyl-1-acylglycerol-3-phosphate O-acyltransferase (rxn10215_c), EC 2.3.1.51
   fa12coa + 1-anteisoheptadecanoyl-sn-glycerol 3-phosphate -> CoA + H+ + 1,2-dianteisoheptadecanoyl-sn-glycerol 3-phosphate  (cytosol)

43. anteisoheptadecanoyl-phosphatidate cytidylyltransferase (rxn10221_c), EC 2.7.7.41
   CTP + 1,2-dianteisoheptadecanoyl-sn-glycerol 3-phosphate <-> PPi + H+ + CDP-1,2-dianteisoheptadecanoylglycerol  (cytosol)
   Genes: 1590_._547_._peg_._1257

44. anteisoheptadecanoyl-CDPdiacylglycerol:sn-glycerol-3-phosphate 3-phosphatidyltransferase (rxn10260_c), EC 2.7.8.5
   Glycerol-3-phosphate + CDP-1,2-dianteisoheptadecanoylglycerol <-> CMP + Dianteisoheptadecanoylphosphatidylglycerophosphate  (cytosol)
   Genes: 1590_._547_._peg_._2581

45. anteisoheptadecanoyl-Phosphatidylglycerophosphate phosphohydrolase (rxn10266_c), EC 3.1.3.27
   H2O + Dianteisoheptadecanoylphosphatidylglycerophosphate -> Phosphate + H+ + Dianteisoheptadecanoylphosphatidylglycerol  (cytosol)

46. anteisoheptadecanoyl-cardiolipin synthase (rxn10338_c)
   2 Dianteisoheptadecanoylphosphatidylglycerol -> Glycerol + Anteisoheptadecanoylcardiolipin (B. subtilis)  (cytosol)

47. Glycerophosphodiester phosphodiesterase (Glycerophosphoglycerol) (rxn08669_c), EC 3.1.4.46
   H2O + Glycerophosphoglycerol <-> H+ + Glycerol-3-phosphate + Glycerol  (cytosol)
   Genes: 1590_._547_._peg_._15 or 1590_._547_._peg_._2309 or 1590_._547_._peg_._266

48. isopentadecanoyl-CDPdiacylglycerol:sn-glycerol-3-phosphate 3-phosphatidyltransferase (rxn10262_c), EC 2.7.8.5
   Glycerol-3-phosphate + CDP-1,2-diisopentadecanoylglycerol <-> CMP + Diisopentadecanoylphosphatidylglycerophosphate  (cytosol)
   Genes: 1590_._547_._peg_._2581

49. anteisopentadecanoyl-CDPdiacylglycerol:sn-glycerol-3-phosphate 3-phosphatidyltransferase (rxn10263_c), EC 2.7.8.5
   Glycerol-3-phosphate + CDP-1,2-dianteisopentadecanoylglycerol <-> CMP + Dianteisopentadecanoylphosphatidylglycerophosphate  (cytosol)
   Genes: 1590_._547_._peg_._2581

50. Phosphatidylglycerol synthase (n-C16:0) (rxn09111_c), EC 2.7.8.5
   Glycerol-3-phosphate + CDP-1,2-dihexadecanoylglycerol <-> CMP + Phosphatidylglycerophosphate dihexadecanoyl  (cytosol)
   Genes: 1590_._547_._peg_._2581

51. Phosphatidylglycerol synthase (n-C18:1) (rxn09114_c), EC 2.7.8.5
   Glycerol-3-phosphate + CDP-1,2-dioctadec-11-enoylglycerol <-> CMP + Phosphatidylglycerophosphate dioctadec-11-enoyl  (cytosol)
   Genes: 1590_._547_._peg_._2581

52. isohexadecanoyl-CDPdiacylglycerol:sn-glycerol-3-phosphate 3-phosphatidyltransferase (rxn10264_c), EC 2.7.8.5
   Glycerol-3-phosphate + CDP-1,2-diisohexadecanoylglycerol <-> CMP + Diisohexadecanoylphosphatidylglycerophosphate  (cytosol)
   Genes: 1590_._547_._peg_._2581

53. Phosphatidylglycerol synthase (n-C18:0) (rxn09113_c), EC 2.7.8.5
   Glycerol-3-phosphate + CDP-1,2-dioctadecanoylglycerol <-> CMP + Phosphatidylglycerophosphate dioctadecanoyl  (cytosol)
   Genes: 1590_._547_._peg_._2581

54. Phosphatidylglycerol synthase (n-C14:1) (rxn09110_c), EC 2.7.8.5
   Glycerol-3-phosphate + CDP-1,2-ditetradec-7-enoylglycerol <-> CMP + Phosphatidylglycerophosphate ditetradec-7-enoyl  (cytosol)
   Genes: 1590_._547_._peg_._2581

55. Phosphatidylglycerol synthase (n-C14:0) (rxn09109_c), EC 2.7.8.5
   Glycerol-3-phosphate + CDP-1,2-ditetradecanoylglycerol <-> CMP + Phosphatidylglycerophosphate ditetradecanoyl  (cytosol)
   Genes: 1590_._547_._peg_._2581

56. isoheptadecanoyl-CDPdiacylglycerol:sn-glycerol-3-phosphate 3-phosphatidyltransferase (rxn10259_c), EC 2.7.8.5
   Glycerol-3-phosphate + CDP-1,2-diisoheptadecanoylglycerol <-> CMP + Diisoheptadecanoylphosphatidylglycerophosphate  (cytosol)
   Genes: 1590_._547_._peg_._2581

57. isoheptadecanoyl-Phosphatidylglycerophosphate phosphohydrolase (rxn10265_c), EC 3.1.3.27
   H2O + Diisoheptadecanoylphosphatidylglycerophosphate -> Phosphate + H+ + Diisoheptadecanoylphosphatidylglycerol  (cytosol)

58. isoheptadecanoyl-cardiolipin synthase (rxn10337_c)
   2 Diisoheptadecanoylphosphatidylglycerol -> Glycerol + Isoheptadecanoylcardiolipin (B. subtilis)  (cytosol)

59. isotetradecanoyl-CDPdiacylglycerol:sn-glycerol-3-phosphate 3-phosphatidyltransferase (rxn10261_c), EC 2.7.8.5
   Glycerol-3-phosphate + CDP-1,2-diisotetradecanoylglycerol <-> CMP + Diisotetradecanoylphosphatidylglycerophosphate  (cytosol)
   Genes: 1590_._547_._peg_._2581

60. Phosphatidylglycerol synthase (n-C12:0) (rxn09108_c), EC 2.7.8.5
   Glycerol-3-phosphate + CDP-1,2-didodecanoylglycerol <-> CMP + Phosphatidylglycerophosphate didodecanoyl  (cytosol)
   Genes: 1590_._547_._peg_._2581

61. Phosphatidylglycerol synthase (n-C16:1) (rxn09112_c), EC 2.7.8.5
   Glycerol-3-phosphate + CDP-1,2-dihexadec-9-enoylglycerol <-> CMP + Phosphatidylglycerophosphate dihexadec-9-enoyl  (cytosol)
   Genes: 1590_._547_._peg_._2581

62. isoheptadecanoyl-glycerol-3-phosphate O-acyltransferase (rxn10205_c), EC 2.3.1.15
   Glycerol-3-phosphate + fa11coa -> CoA + 1-isoheptadecanoyl-sn-glycerol 3-phosphate  (cytosol)

63. isoheptadecanoyl-1-acylglycerol-3-phosphate O-acyltransferase (rxn10214_c), EC 2.3.1.51
   fa11coa + 1-isoheptadecanoyl-sn-glycerol 3-phosphate -> CoA + H+ + 1,2-diisoheptadecanoyl-sn-glycerol 3-phosphate  (cytosol)

64. isoheptadecanoyl-phosphatidate cytidylyltransferase (rxn10220_c), EC 2.7.7.41
   CTP + 1,2-diisoheptadecanoyl-sn-glycerol 3-phosphate <-> PPi + H+ + CDP-1,2-diisoheptadecanoylglycerol  (cytosol)
   Genes: 1590_._547_._peg_._1257

65. isoheptadecanoyl-CDPdiacylglycerol-serine O-phosphatidyltransferase (rxn10226_c), EC 2.7.8.8
   L-Serine + CDP-1,2-diisoheptadecanoylglycerol -> CMP + 2 H+ + Diisoheptadecanoylphosphatidylserine  (cytosol)

66. isoheptadecanoyl-phosphatidylserine decarboxylase (rxn10232_c), EC 4.1.1.65
   2 H+ + Diisoheptadecanoylphosphatidylserine -> CO2 + Diisoheptadecanoylphosphatidylethanolamine  (cytosol)

67. isoheptadecanoyl-phosphatidic acid phosphatase (rxn10238_c), EC 3.1.3.4
   H2O + 1,2-diisoheptadecanoyl-sn-glycerol 3-phosphate -> Phosphate + H+ + 1,2-Diisoheptadecanoyl-sn-glycerol  (cytosol)

68. isoheptadecanoyl-UDP-glucosyltransferase (monoglucosyl) (rxn10283_c)
   UDP-glucose + 1,2-Diisoheptadecanoyl-sn-glycerol -> UDP + Monoglucosyl-1,2 diisoheptadecanoylglycerol  (cytosol)

69. isoheptadecanoyl-UDP-glucosyltransferase (diglucosyl) (rxn10274_c)
   UDP-glucose + Monoglucosyl-1,2 diisoheptadecanoylglycerol -> UDP + Diglucosyl-1,2 diisoheptadecanoylglycerol  (cytosol)

70. isoheptadecanoyl-lipoteichoic acid synthesis (n=24), linked, unsubstituted (rxn10292_c), EC 2.7.8.12
   24 CDPglycerol + Diglucosyl-1,2 diisoheptadecanoylglycerol -> 24 CMP + 24 H+ + Isoheptadecanoyllipoteichoic acid (n=24), linked, unsubstituted  (cytosol)

71. isoheptadecanoyl-lipoteichoic acid synthesis (n=24), linked, glucose substituted (rxn10301_c), EC 2.4.1.52
   24 UDP-glucose + Isoheptadecanoyllipoteichoic acid (n=24), linked, unsubstituted <-> 24 UDP + Isoheptadecanoyllipoteichoic acid (n=24), linked, glucose substituted  (cytosol)
   Genes: 1590_._547_._peg_._1990

72. isoheptadecanoyl-lipoteichoic acid synthesis (n=24), unlinked, D-alanine substituted (rxn10319_c)
   24 ATP + 24 D-Alanine + Isoheptadecanoyllipoteichoic acid (n=24), linked, unsubstituted -> 24 PPi + 24 AMP + 48 H+ + Isoheptadecanoyllipoteichoic acid (n=24), linked, D-alanine substituted  (cytosol)
   Genes: 1590_._547_._peg_._1227

73. isoheptadecanoyl-lipoteichoic acid synthesis (n=24), linked, N-acetylglucosamine substituted (rxn10310_c), EC 2.7.8.-
   24 UDP-N-acetylglucosamine + Isoheptadecanoyllipoteichoic acid (n=24), linked, unsubstituted -> 24 UDP + Isoheptadecanoyllipoteichoic acid (n=24), linked, N-acetyl-D-glucosamine  (cytosol)

74. Lysophospholipase L2 (2-acylglycerophosphotidate, n-C18:0) (rxn08822_c), EC 3.1.1.5
   2 H+ + Glycerol-3-phosphate + ocdca -> H2O + 2-octadecanoyl-sn-glycerol 3-phosphate  (cytosol)

75. Phospholipase A1 (phosphatidate, n-C18:0) (periplasm) (rxn09128_c), EC 3.1.1.32
   H+ + ocdca + 2-octadecanoyl-sn-glycerol 3-phosphate -> H2O + 1,2-dioctadecanoyl-sn-glycerol 3-phosphate  (cytosol)

76. CDP-diacylglycerol synthetase (n-C18:0) (rxn08311_c), EC 2.7.7.41
   CTP + 1,2-dioctadecanoyl-sn-glycerol 3-phosphate <-> PPi + H+ + CDP-1,2-dioctadecanoylglycerol  (cytosol)
   Genes: 1590_._547_._peg_._1257

77. Phosphatidate phosphatase (n-C18:0) (rxn09067_c), EC 3.1.3.4
   H2O + 1,2-dioctadecanoyl-sn-glycerol 3-phosphate -> Phosphate + H+ + 1,2-Diacyl-sn-glycerol dioctadecanoyl  (cytosol)

78. stearoyl-UDP-glucosyltransferase (monoglucosyl) (rxn10282_c)
   UDP-glucose + 1,2-Diacyl-sn-glycerol dioctadecanoyl -> UDP + Monoglucosyl-1,2 distearoylglycerol  (cytosol)

79. stearoyl-UDP-glucosyltransferase (diglucosyl) (rxn10273_c)
   UDP-glucose + Monoglucosyl-1,2 distearoylglycerol -> UDP + Diglucosyl-1,2 distearoylglycerol  (cytosol)

80. stearoyl-lipoteichoic acid synthesis (n=24), linked, unsubstituted (rxn10291_c), EC 2.7.8.12
   24 CDPglycerol + Diglucosyl-1,2 distearoylglycerol -> 24 CMP + 24 H+ + Stearoyllipoteichoic acid (n=24), linked, unsubstituted  (cytosol)

81. stearoyl-lipoteichoic acid synthesis (n=24), linked, glucose substituted (rxn10300_c), EC 2.4.1.52
   24 UDP-glucose + Stearoyllipoteichoic acid (n=24), linked, unsubstituted <-> 24 UDP + Stearoyllipoteichoic acid (n=24), linked, glucose substituted  (cytosol)
   Genes: 1590_._547_._peg_._1990

82. stearoyl-lipoteichoic acid synthesis (n=24), unlinked, D-alanine substituted (rxn10318_c)
   24 ATP + 24 D-Alanine + Stearoyllipoteichoic acid (n=24), linked, unsubstituted -> 24 PPi + 24 AMP + 48 H+ + Stearoyllipoteichoic acid (n=24), linked, D-alanine substituted  (cytosol)
   Genes: 1590_._547_._peg_._1227

83. stearoyl-lipoteichoic acid synthesis (n=24), linked, N-acetylglucosamine substituted (rxn10309_c), EC 2.7.8.-
   24 UDP-N-acetylglucosamine + Stearoyllipoteichoic acid (n=24), linked, unsubstituted -> 24 UDP + Stearoyllipoteichoic acid (n=24), linked, N-acetyl-D-glucosamine  (cytosol)

84. anteisoheptadecanoyl-glycerol-3-phosphate O-acyltransferase (rxn10206_c), EC 2.3.1.15
   Glycerol-3-phosphate + fa12coa -> CoA + 1-anteisoheptadecanoyl-sn-glycerol 3-phosphate  (cytosol)

85. anteisoheptadecanoyl-CDPdiacylglycerol-serine O-phosphatidyltransferase (rxn10227_c), EC 2.7.8.8
   L-Serine + CDP-1,2-dianteisoheptadecanoylglycerol -> CMP + 2 H+ + Dianteisoheptadecanoylphosphatidylserine  (cytosol)

86. anteisoheptadecanoyl-phosphatidylserine decarboxylase (rxn10233_c), EC 4.1.1.65
   2 H+ + Dianteisoheptadecanoylphosphatidylserine -> CO2 + Dianteisoheptadecanoylphosphatidylethanolamine  (cytosol)

87. anteisoheptadecanoyl-phosphatidic acid phosphatase (rxn10239_c), EC 3.1.3.4
   H2O + 1,2-dianteisoheptadecanoyl-sn-glycerol 3-phosphate -> Phosphate + H+ + 1,2-Dianteisoheptadecanoyl-sn-glycerol  (cytosol)

88. anteisoheptadecanoyl-UDP-glucosyltransferase (monoglucosyl) (rxn10284_c)
   UDP-glucose + 1,2-Dianteisoheptadecanoyl-sn-glycerol -> UDP + Monoglucosyl-1,2 dianteisoheptadecanoylglycerol  (cytosol)

89. anteisoheptadecanoyl-UDP-glucosyltransferase (diglucosyl) (rxn10275_c)
   UDP-glucose + Monoglucosyl-1,2 dianteisoheptadecanoylglycerol -> UDP + Diglucosyl-1,2 dianteisoheptadecanoylglycerol  (cytosol)

90. anteisoheptadecanoyl-lipoteichoic acid synthesis (n=24), linked, unsubstituted (rxn10293_c), EC 2.7.8.12
   24 CDPglycerol + Diglucosyl-1,2 dianteisoheptadecanoylglycerol -> 24 CMP + 24 H+ + Anteisoheptadecanoyllipoteichoic acid (n=24), linked, unsubstituted  (cytosol)

91. anteisoheptadecanoyl-lipoteichoic acid synthesis (n=24), linked, glucose substituted (rxn10302_c), EC 2.4.1.52
   24 UDP-glucose + Anteisoheptadecanoyllipoteichoic acid (n=24), linked, unsubstituted <-> 24 UDP + Anteisoheptadecanoyllipoteichoic acid (n=24), linked, glucose substituted  (cytosol)
   Genes: 1590_._547_._peg_._1990

92. anteisoheptadecanoyl-lipoteichoic acid synthesis (n=24), unlinked, D-alanine substituted (rxn10320_c)
   24 ATP + 24 D-Alanine + Anteisoheptadecanoyllipoteichoic acid (n=24), linked, unsubstituted -> 24 PPi + 24 AMP + 48 H+ + Anteisoheptadecanoyllipoteichoic acid (n=24), linked, D-alanine substituted  (cytosol)
   Genes: 1590_._547_._peg_._1227

93. anteisoheptadecanoyl-lipoteichoic acid synthesis (n=24), linked, N-acetylglucosamine substituted (rxn10311_c), EC 2.7.8.-
   24 UDP-N-acetylglucosamine + Anteisoheptadecanoyllipoteichoic acid (n=24), linked, unsubstituted -> 24 UDP + Anteisoheptadecanoyllipoteichoic acid (n=24), linked, N-acetyl-D-glucosamine  (cytosol)

94. 12-methyl-tetra-decanoyl-ACP:[acyl-carrier-protein] transferase (rxn05451_c), EC 2.3.1.0
   CoA + 2 H+ + 12-methyl-tetra-decanoyl-ACP <-> fa4coa + ACP  (cytosol)
   Genes: 1590_._547_._peg_._351

95. 12-methyl-tridecanoyl-ACP:[acyl-carrier-protein] transferase (rxn05455_c), EC 2.3.1.0
   CoA + 2 H+ + 12-methyl-tridecanoyl-ACP <-> fa1coa + ACP  (cytosol)
   Genes: 1590_._547_._peg_._351

96. 15-methyl-hexa-decanoyl-ACP:[acyl-carrier-protein] transferase (rxn05454_c), EC 2.3.1.0
   CoA + 2 H+ + 15-methyl-hexa-decanoyl-ACP <-> fa11coa + ACP  (cytosol)
   Genes: 1590_._547_._peg_._351

97. 14-methyl-pentadecanoyl-ACP:[acyl-carrier-protein] transferase (rxn05456_c), EC 2.3.1.0
   CoA + 2 H+ + 14-methyl-pentadecanoyl-ACP <-> fa6coa + ACP  (cytosol)
   Genes: 1590_._547_._peg_._351

98. 3-methylbutanoyl-CoA:[acyl-carrier-protein] transferase (rxn05383_c), EC 2.3.1.0
   Isovaleryl-CoA + ACP <-> CoA + H+ + isovaleryl-ACP  (cytosol)
   Genes: 1590_._547_._peg_._351

99. 3-methylbutanoyl-ACP:malonyl-[acyl-carrier-protein] C-acyltransferase (decarboxylating) (rxn05384_c), EC 2.3.1.0
   Malonyl-acyl-carrierprotein- + isovaleryl-ACP -> CO2 + ACP + 5-methyl-3-oxo-hexanoyl-ACP  (cytosol)
   Genes: (1590_._547_._peg_._349 or 1590_._547_._peg_._606) and 1590_._547_._peg_._353

100. 5-methyl-3-oxo-hexanoyl-ACP:NADP+ oxidoreductase (rxn05385_c), EC 1.1.1.0
   NADPH + H+ + 5-methyl-3-oxo-hexanoyl-ACP -> NADP + 5-methyl-3-hydroxy-hexanoyl-ACP  (cytosol)

101. 5-methyl-3-hydroxy-hexanoyl-ACP hydro-lyase (rxn05386_c), EC 4.2.1.0
   5-methyl-3-hydroxy-hexanoyl-ACP -> H2O + 5-methyl-trans-hex-2-enoyl-ACP  (cytosol)

102. 5-methyl-trans-hex-2-enoyl-ACP:NAD+ oxidoreductase (A-specific) (rxn05439_c), EC 1.3.1.0
   NADH + H+ + 5-methyl-trans-hex-2-enoyl-ACP -> NAD + 5-methyl-hexanoyl-ACP  (cytosol)
   Genes: 1590_._547_._peg_._359

103. 5-methyl-hexanoyl-ACP:malonyl-[acyl-carrier-protein] C-acyltransferase (decarboxylating) (rxn05388_c), EC 2.3.1.0
   Malonyl-acyl-carrierprotein- + 5-methyl-hexanoyl-ACP -> CO2 + ACP + 7-methyl-3-oxo-octanoyl-ACP  (cytosol)
   Genes: (1590_._547_._peg_._349 or 1590_._547_._peg_._606) and 1590_._547_._peg_._353

104. 7-methyl-3-oxo-octanoyl-ACP:NADP+ oxidoreductase (rxn05389_c), EC 1.1.1.0
   NADPH + H+ + 7-methyl-3-oxo-octanoyl-ACP -> NADP + 7-methyl-3-hydroxy-octanoyl-ACP  (cytosol)

105. 7-methyl-3-hydroxy-octanoyl-ACP hydro-lyase (rxn05390_c), EC 4.2.1.0
   7-methyl-3-hydroxy-octanoyl-ACP -> H2O + 7-methyl-trans-oct-2-enoyl-ACP  (cytosol)

106. 7-methyl-trans-oct-2-enoyl-ACP:NAD+ oxidoreductase (A-specific) (rxn05440_c), EC 1.3.1.0
   NADH + H+ + 7-methyl-trans-oct-2-enoyl-ACP -> NAD + 7-methyl-octanoyl-ACP  (cytosol)
   Genes: 1590_._547_._peg_._359

107. 7-methyl-octanoyl-ACP:malonyl-[acyl-carrier-protein] C-acyltransferase (decarboxylating) (rxn05392_c), EC 2.3.1.0
   Malonyl-acyl-carrierprotein- + 7-methyl-octanoyl-ACP -> CO2 + ACP + 9-methyl-3-oxo-decanoyl-ACP  (cytosol)
   Genes: (1590_._547_._peg_._349 or 1590_._547_._peg_._606) and 1590_._547_._peg_._353

108. 9-methyl-3-oxo-decanoyl-ACP:NADP+ oxidoreductase (rxn05393_c), EC 1.1.1.0
   NADPH + H+ + 9-methyl-3-oxo-decanoyl-ACP -> NADP + 9-methyl-3-hydroxy-decanoyl-ACP  (cytosol)

109. 9-methyl-3-hydroxy-decanoyl-ACP hydro-lyase (rxn05394_c), EC 4.2.1.0
   9-methyl-3-hydroxy-decanoyl-ACP -> H2O + 9-methyl-trans-dec-2-enoyl-ACP  (cytosol)

110. 9-methyl-trans-dec-2-enoyl-ACP:NAD+ oxidoreductase (A-specific) (rxn05441_c), EC 1.3.1.0
   NADH + H+ + 9-methyl-trans-dec-2-enoyl-ACP -> NAD + 9-methyl-decanoyl-ACP  (cytosol)
   Genes: 1590_._547_._peg_._359

111. 9-methyl-decanoyl-ACP:malonyl-[acyl-carrier-protein] C-acyltransferase (decarboxylating) (rxn05396_c), EC 2.3.1.0
   Malonyl-acyl-carrierprotein- + 9-methyl-decanoyl-ACP -> CO2 + ACP + 11-methyl-3-oxo-dodecanoyl-ACP  (cytosol)
   Genes: (1590_._547_._peg_._349 or 1590_._547_._peg_._606) and 1590_._547_._peg_._353

112. 11-methyl-3-oxo-dodecanoyl-ACP:NADP+ oxidoreductase (rxn05397_c), EC 1.1.1.0
   NADPH + H+ + 11-methyl-3-oxo-dodecanoyl-ACP -> NADP + 11-methyl-3-hydroxy-dodecanoyl-ACP  (cytosol)

113. 11-methyl-3-hydroxy-dodecanoyl-ACP hydro-lyase (rxn05398_c), EC 4.2.1.0
   11-methyl-3-hydroxy-dodecanoyl-ACP -> H2O + 11-methyl-trans-dodec-2-enoyl-ACP  (cytosol)

114. 11-methyl-trans-dodec-2-enoyl-ACP:NAD+ oxidoreductase (A-specific) (rxn05442_c), EC 1.3.1.0
   NADH + H+ + 11-methyl-trans-dodec-2-enoyl-ACP -> NAD + 11-methyl-dodecanoyl-ACP  (cytosol)
   Genes: 1590_._547_._peg_._359

115. 11-methyl-dodecanoyl-ACP:malonyl-[acyl-carrier-protein] C-acyltransferase (decarboxylating) (rxn05400_c), EC 2.3.1.0
   Malonyl-acyl-carrierprotein- + 11-methyl-dodecanoyl-ACP -> CO2 + ACP + 13-methyl-3-oxo-tetra-decanoyl-ACP  (cytosol)
   Genes: (1590_._547_._peg_._349 or 1590_._547_._peg_._606) and 1590_._547_._peg_._353

116. 13-methyl-3-oxo-tetra-decanoyl-ACP:NADP+ oxidoreductase (rxn05401_c), EC 1.1.1.0
   NADPH + H+ + 13-methyl-3-oxo-tetra-decanoyl-ACP -> NADP + 13-methyl-3-hydroxy-tetra-decanoyl-ACP  (cytosol)

117. 13-methyl-3-hydroxy-tetra-decanoyl-ACP hydro-lyase (rxn05402_c), EC 4.2.1.0
   13-methyl-3-hydroxy-tetra-decanoyl-ACP -> H2O + 13-methyl-trans-tetra-dec-2-enoyl-ACP  (cytosol)

118. 13-methyl-trans-tetra-dec-2-enoyl-ACP:NAD+ oxidoreductase (A-specific) (rxn05443_c), EC 1.3.1.0
   NADH + H+ + 13-methyl-trans-tetra-dec-2-enoyl-ACP -> NAD + 13-methyl-tetra-decanoyl-ACP  (cytosol)
   Genes: 1590_._547_._peg_._359

119. 13-methyl-tetra-decanoyl-ACP:malonyl-[acyl-carrier-protein] C-acyltransferase (decarboxylating) (rxn05404_c), EC 2.3.1.0
   Malonyl-acyl-carrierprotein- + 13-methyl-tetra-decanoyl-ACP -> CO2 + ACP + 15-methyl-3-oxo-hexa-decanoyl-ACP  (cytosol)
   Genes: (1590_._547_._peg_._349 or 1590_._547_._peg_._606) and 1590_._547_._peg_._353

120. 15-methyl-3-oxo-hexa-decanoyl-ACP:NADP+ oxidoreductase (rxn05405_c), EC 1.1.1.0
   NADPH + H+ + 15-methyl-3-oxo-hexa-decanoyl-ACP -> NADP + 15-methyl-3-hydroxy-hexa-decanoyl-ACP  (cytosol)

121. 15-methyl-3-hydroxy-hexa-decanoyl-ACP hydro-lyase (rxn05406_c), EC 4.2.1.0
   15-methyl-3-hydroxy-hexa-decanoyl-ACP -> H2O + 15-methyl-trans-hexa-dec-2-enoyl-ACP  (cytosol)

122. 15-methyl-trans-hexa-dec-2-enoyl-ACP:NAD+ oxidoreductase (A-specific) (rxn05444_c), EC 1.3.1.0
   NADH + H+ + 15-methyl-trans-hexa-dec-2-enoyl-ACP -> NAD + 15-methyl-hexa-decanoyl-ACP  (cytosol)
   Genes: 1590_._547_._peg_._359

123. 4-methyl-3-oxo-hexanoyl-ACP:NADP+ oxidoreductase (rxn05360_c), EC 1.1.1.0
   NADPH + H+ + 4-methyl-3-oxo-hexanoyl-ACP -> NADP + 4-methyl-3-hydroxy-hexanoyl-ACP  (cytosol)

124. 4-methyl-3-hydroxy-hexanoyl-ACP hydro-lyase (rxn05361_c), EC 4.2.1.0
   4-methyl-3-hydroxy-hexanoyl-ACP -> H2O + 4-methyl-trans-hex-2-enoyl-ACP  (cytosol)

125. 4-methyl-trans-hex-2-enoyl-ACP:NAD+ oxidoreductase (A-specific) (rxn05433_c), EC 1.3.1.0
   NADH + H+ + 4-methyl-trans-hex-2-enoyl-ACP -> NAD + 4-methyl-hexanoyl-ACP  (cytosol)
   Genes: 1590_._547_._peg_._359

126. 4-methyl-hexanoyl-ACP:malonyl-[acyl-carrier-protein] C-acyltransferase (decarboxylating) (rxn05363_c), EC 2.3.1.0
   Malonyl-acyl-carrierprotein- + 4-methyl-hexanoyl-ACP -> CO2 + ACP + 6-methyl-3-oxo-octanoyl-ACP  (cytosol)
   Genes: (1590_._547_._peg_._349 or 1590_._547_._peg_._606) and 1590_._547_._peg_._353

127. 6-methyl-3-oxo-octanoyl-ACP:NADP+ oxidoreductase (rxn05364_c), EC 1.1.1.0
   NADPH + H+ + 6-methyl-3-oxo-octanoyl-ACP -> NADP + 6-methyl-3-hydroxy-octanoyl-ACP  (cytosol)

128. 6-methyl-3-hydroxy-octanoyl-ACP hydro-lyase (rxn05365_c), EC 4.2.1.0
   6-methyl-3-hydroxy-octanoyl-ACP -> H2O + 6-methyl-trans-oct-2-enoyl-ACP  (cytosol)

129. 6-methyl-trans-oct-2-enoyl-ACP:NAD+ oxidoreductase (A-specific) (rxn05434_c), EC 1.3.1.0
   NADH + H+ + 6-methyl-trans-oct-2-enoyl-ACP -> NAD + 6-methyl-octanoyl-ACP  (cytosol)
   Genes: 1590_._547_._peg_._359

130. 6-methyl-octanoyl-ACP:malonyl-[acyl-carrier-protein] C-acyltransferase (decarboxylating) (rxn05367_c), EC 2.3.1.0
   Malonyl-acyl-carrierprotein- + 6-methyl-octanoyl-ACP -> CO2 + ACP + 8-methyl-3-oxo-decanoyl-ACP  (cytosol)
   Genes: (1590_._547_._peg_._349 or 1590_._547_._peg_._606) and 1590_._547_._peg_._353

131. 8-methyl-3-oxo-decanoyl-ACP:NADP+ oxidoreductase (rxn05368_c), EC 1.1.1.0
   NADPH + H+ + 8-methyl-3-oxo-decanoyl-ACP -> NADP + 8-methyl-3-hydroxy-decanoyl-ACP  (cytosol)

132. 8-methyl-3-hydroxy-decanoyl-ACP hydro-lyase (rxn05369_c), EC 4.2.1.0
   8-methyl-3-hydroxy-decanoyl-ACP -> H2O + 8-methyl-trans-dec-2-enoyl-ACP  (cytosol)

133. 8-methyl-trans-dec-2-enoyl-ACP:NAD+ oxidoreductase (A-specific) (rxn05435_c), EC 1.3.1.0
   NADH + H+ + 8-methyl-trans-dec-2-enoyl-ACP -> NAD + 8-methyl-decanoyl-ACP  (cytosol)
   Genes: 1590_._547_._peg_._359

134. 8-methyl-decanoyl-ACP:malonyl-[acyl-carrier-protein] C-acyltransferase (decarboxylating) (rxn05371_c), EC 2.3.1.0
   Malonyl-acyl-carrierprotein- + 8-methyl-decanoyl-ACP -> CO2 + ACP + 10-methyl-3-oxo-dodecanoyl-ACP  (cytosol)
   Genes: (1590_._547_._peg_._349 or 1590_._547_._peg_._606) and 1590_._547_._peg_._353

135. 10-methyl-3-oxo-dodecanoyl-ACP:NADP+ oxidoreductase (rxn05372_c), EC 1.1.1.0
   NADPH + H+ + 10-methyl-3-oxo-dodecanoyl-ACP -> NADP + 10-methyl-3-hydroxy-dodecanoyl-ACP  (cytosol)

136. 10-methyl-3-hydroxy-dodecanoyl-ACP hydro-lyase (rxn05373_c), EC 4.2.1.0
   10-methyl-3-hydroxy-dodecanoyl-ACP -> H2O + 10-methyl-trans-dodec-2-enoyl-ACP  (cytosol)

137. 10-methyl-trans-dodec-2-enoyl-ACP:NAD+ oxidoreductase (A-specific) (rxn05436_c), EC 1.3.1.0
   NADH + H+ + 10-methyl-trans-dodec-2-enoyl-ACP -> NAD + 10-methyl-dodecanoyl-ACP  (cytosol)
   Genes: 1590_._547_._peg_._359

138. 10-methyl-dodecanoyl-ACP:malonyl-[acyl-carrier-protein] C-acyltransferase (decarboxylating) (rxn05375_c), EC 2.3.1.0
   Malonyl-acyl-carrierprotein- + 10-methyl-dodecanoyl-ACP -> CO2 + ACP + 12-methyl-3-oxo-tetra-decanoyl-ACP  (cytosol)
   Genes: (1590_._547_._peg_._349 or 1590_._547_._peg_._606) and 1590_._547_._peg_._353

139. 12-methyl-3-oxo-tetra-decanoyl-ACP:NADP+ oxidoreductase (rxn05376_c), EC 1.1.1.0
   NADPH + H+ + 12-methyl-3-oxo-tetra-decanoyl-ACP -> NADP + 12-methyl-3-hydroxy-tetra-decanoyl-ACP  (cytosol)